# Cardiolipin Biosynthesis CL(11:0/13:0/16:0/23:0) (SMP0257958)

Organism: Mus musculus
Category: Metabolite Pathway / Metabolic

## Summary
Cardiolipin (CL) is an important component of the inner mitochondrial membrane where it constitutes about 20% of the total lipid composition. It is essential for the optimal function of numerous enzymes that are involved in mitochondrial energy metabolism (Wikipedia). Cardiolipin biosynthesis occurs mainly in the mitochondria, but there also exists an alternative synthesis route for CDP-diacylglycerol that takes place in the endoplasmic reticulum. This second route may supplement this pathway. All membrane-localized enzymes are coloured dark green in the image. First, dihydroxyacetone phosphate (or glycerone phosphate) from glycolysis is used by the cytosolic enzyme glycerol-3-phosphate dehydrogenase [NAD(+)] to synthesize sn-glycerol 3-phosphate. Second, the mitochondrial outer membrane enzyme glycerol-3-phosphate acyltransferase esterifies an acyl-group to the sn-1 position of sn-glycerol 3-phosphate to form 1-acyl-sn-glycerol 3-phosphate (lysophosphatidic acid or LPA). Third, the enzyme 1-acyl-sn-glycerol-3-phosphate acyltransferase converts LPA into phosphatidic acid (PA or 1,2-diacyl-sn-glycerol 3-phosphate) by esterifying an acyl-group to the sn-2 position of the glycerol backbone. PA is then transferred to the inner mitochondrial membrane to continue cardiolipin synthesis. Fourth, magnesium-dependent phosphatidate cytidylyltransferase catalyzes the conversion of PA into CDP-diacylglycerol. Fifth, CDP-diacylglycerol--glycerol-3-phosphate 3-phosphatidyltransferase synthesizes phosphatidylglycerophosphate (PGP). Sixth, phosphatidylglycerophosphatase and protein-tyrosine phosphatase dephosphorylates PGP to form phosphatidylglycerol (PG). Last, cardiolipin synthase catalyzes the synthesis of cardiolipin by transferring a phosphatidyl group from a second CDP-diacylglycerol to PG. It requires a divalent metal cation cofactor.

## References
PMID 3027100, PMID 3755721, PMID 3015943, PMID 1721057, PMID 16682971, PMID 16141072